Terpenoid backbone biosynthesis in Alicycliphilus denitrificans K601
Subsystem of KBase model GCF_000204645.1, a genome-scale metabolic model of Alicycliphilus denitrificans K601. It holds 12 reactions and 8 genes.
The model file names no subsystems; reactions are grouped by the subsystem or pathway that their identifiers have in BiGG, VMH, KEGG or MetaCyc, so a group may be only a fragment of its pathway.

reaction | equation | compartment | EC | gene rule | PMID
rxn04996_c0: dimethyallyl diphosphate:NADP+ oxidoreductase | NADPH + H+ + 1-Hydroxy-2-methyl-2-butenyl 4-diphosphate -> H2O + NADP + DMAPP | cytosol | 1.17.1.2 | ALIDE2_RS05355 | -
rxn01213_c0: Dimethylallyl-diphosphate:isopentenyl-diphosphate | Isopentenyldiphosphate + DMAPP -> PPi + H+ + Geranyldiphosphate | cytosol | 2.5.1.1 | ALIDE2_RS18695 and ALIDE2_RS04430 | -
rxn01466_c0: Geranyl-diphosphate:isopentenyl-diphosphate geranyltrans-transferase | Isopentenyldiphosphate + Geranyldiphosphate -> PPi + H+ + Farnesyldiphosphate | cytosol | 2.5.1.10 | ALIDE2_RS18695 and ALIDE2_RS04430 | -
rxn01486_c0: trans,trans-Farnesyl-diphosphate:isopentenyl-diphosphate farnesyltranstransferase | Isopentenyldiphosphate + Farnesyldiphosphate -> PPi + H+ + Geranylgeranyl diphosphate | cytosol | 2.5.1.29 | ALIDE2_RS04430 | -
rxn09345_c0: Undecaprenyl diphosphate synthase | 8 Isopentenyldiphosphate + Farnesyldiphosphate <-> 8 PPi + 8 H+ + Bactoprenyl diphosphate | cytosol | 2.5.1.31 | ALIDE2_RS17190 | -
rxn03958_c0: 1-Deoxy-D-xylulose-5-phosphate isomeroreductase | NADP + 2-C-methyl-D-erythritol4-phosphate <-> NADPH + H+ + 1-deoxy-D-xylulose5-phosphate | cytosol | 1.1.1.267 | ALIDE2_RS17180 | -
rxn08352_c0: 1-hydroxy-2-methyl-2-(E)-butenyl 4-diphosphate reductase (dmpp) | NADH + H+ + 1-Hydroxy-2-methyl-2-butenyl 4-diphosphate -> H2O + NAD + DMAPP | cytosol | 1.17.1.2 | ALIDE2_RS05355 | -
rxn08756_c0: isopentenyl-diphosphate:NAD+ oxidoreductase | NADH + H+ + 1-Hydroxy-2-methyl-2-butenyl 4-diphosphate -> H2O + NAD + Isopentenyldiphosphate | cytosol | 1.17.1.2 | ALIDE2_RS05355 | -
rxn03907_c0: CTP: 2-C-Methyl-D-erythritol 4-phosphate cytidylyltransferase | CTP + 2-C-methyl-D-erythritol4-phosphate <-> PPi + 4--cytidine5-diphospho-2-C-methyl-D-erythritol | cytosol | 2.7.7.60 | ALIDE2_RS17965 | -
rxn03908_c0: ATP:4-(Cytidine 5'-diphospho)-2-C-methyl-D-erythritol 2-phosphotransferase | ATP + 4--cytidine5-diphospho-2-C-methyl-D-erythritol <-> ADP + H+ + 2-phospho-4--cytidine5-diphospho-2-C-methyl-D-erythritol | cytosol | 2.7.1.148 | ALIDE2_RS04725 | -
rxn03910_c0: 2-Phospho-4-(cytidine 5'-diphospho)-2-C-methyl-D-erythritol CMP-lyase (cyclizing) | 2-phospho-4--cytidine5-diphospho-2-C-methyl-D-erythritol <-> CMP + 2-C-methyl-D-erythritol2-4-cyclodiphosphate | cytosol | 4.6.1.12 | ALIDE2_RS17960 | -
rxn04113_c0: isopentenyl-diphosphate:NAD(P)+ oxidoreductase | NADPH + H+ + 1-Hydroxy-2-methyl-2-butenyl 4-diphosphate -> H2O + NADP + Isopentenyldiphosphate | cytosol | 1.17.1.2 | ALIDE2_RS05355 | -

Genes: ALIDE2_RS05355, ALIDE2_RS04430, ALIDE2_RS17180, ALIDE2_RS17960, ALIDE2_RS04725, ALIDE2_RS17965, ALIDE2_RS18695, ALIDE2_RS17190